A KEGG organism pathway
Organism: Curtobacterium sp. 458 (Prokaryotes > Bacteria > Actinomycetota > Curtobacterium)
The steps and any description are KEGG's general ones. This genome's genes are matched to them by orthology.
Only part of this genome's gene assignments is listed here.

[Reaction sequence 1 (genes listed for only part of it)]
(1) D-Glyceraldehyde 3-phosphate + Pyruvate <=> 1-Deoxy-D-xylulose 5-phosphate. Reaction R05636.
(2) 1-Deoxy-D-xylulose 5-phosphate <=> 2-C-Methyl-D-erythritol 4-phosphate. 2-C-Methyl-D-erythritol 4-phosphate + NADP+ <=> 1-Deoxy-D-xylulose 5-phosphate + NADPH + H+ (R05688, EC 1.1.1.267). Catalysed by 1-deoxy-D-xylulose-5-phosphate reductoisomerase: dxr (QPJ90_12860).
(3) 2-C-Methyl-D-erythritol 4-phosphate <=> 4-(Cytidine 5'-diphospho)-2-C-methyl-D-erythritol. 2-C-Methyl-D-erythritol 4-phosphate + CTP <=> 4-(Cytidine 5'-diphospho)-2-C-methyl-D-erythritol + Diphosphate (R05633, EC 2.7.7.60). Catalysed by 2-C-methyl-D-erythritol 4-phosphate cytidylyltransferase / 2-C-methyl-D-erythritol 2,4-cyclodiphosphate synthase: ispD (QPJ90_07025).
(4) 4-(Cytidine 5'-diphospho)-2-C-methyl-D-erythritol <=> 2-Phospho-4-(cytidine 5'-diphospho)-2-C-methyl-D-erythritol. Reaction R05634.
(5) 2-Phospho-4-(cytidine 5'-diphospho)-2-C-methyl-D-erythritol <=> 2-C-Methyl-D-erythritol 2,4-cyclodiphosphate. 2-Phospho-4-(cytidine 5'-diphospho)-2-C-methyl-D-erythritol <=> 2-C-Methyl-D-erythritol 2,4-cyclodiphosphate + CMP (R05637, EC 4.6.1.12). Catalysed by 2-C-methyl-D-erythritol 4-phosphate cytidylyltransferase / 2-C-methyl-D-erythritol 2,4-cyclodiphosphate synthase: ispD.
(6) 2-C-Methyl-D-erythritol 2,4-cyclodiphosphate <=> 1-Hydroxy-2-methyl-2-butenyl 4-diphosphate. 2-C-Methyl-D-erythritol 2,4-cyclodiphosphate + 2 Reduced ferredoxin <=> 1-Hydroxy-2-methyl-2-butenyl 4-diphosphate + H2O + 2 Oxidized ferredoxin (R08689, EC 1.17.7.1). Catalysed by (E)-4-hydroxy-3-methylbut-2-enyl-diphosphate synthase: ispG (QPJ90_12880). Alternatively: 1-Hydroxy-2-methyl-2-butenyl 4-diphosphate + H2O + Oxidized flavodoxin <=> 2-C-Methyl-D-erythritol 2,4-cyclodiphosphate + Reduced flavodoxin (R10859, EC 1.17.7.3). Catalysed by (E)-4-hydroxy-3-methylbut-2-enyl-diphosphate synthase: ispG.
(7) 1-Hydroxy-2-methyl-2-butenyl 4-diphosphate <=> Isopentenyl diphosphate. Reaction R05884.
(8) Isopentenyl diphosphate <=> Dimethylallyl diphosphate. Reaction R01123.

[Reaction sequence 2 (genes listed for only part of it)]
(1) Ammonia <=> L-Glutamine. ATP + L-Glutamate + Ammonia <=> ADP + Orthophosphate + L-Glutamine (R00253, EC 6.3.1.2). Catalysed by glutamine synthetase: glnA (QPJ90_14670), glnA (QPJ90_14695).
(2) L-Glutamine <=> Carbamoyl phosphate. 2 ATP + L-Glutamine + HCO3- + H2O <=> 2 ADP + Orthophosphate + L-Glutamate + Carbamoyl phosphate (R00575, EC 6.3.5.5). Catalysed by carbamoyl-phosphate synthase large subunit: carB (QPJ90_13045); carbamoyl-phosphate synthase small subunit: carA (QPJ90_13040).
(3) Carbamoyl phosphate <=> L-Citrulline. Carbamoyl phosphate + L-Ornithine <=> Orthophosphate + L-Citrulline (R01398, EC 2.1.3.3). Catalysed by ornithine carbamoyltransferase: argF (QPJ90_07470).
(4) L-Citrulline <=> N-(L-Arginino)succinate. Reaction R01954.
(5) N-(L-Arginino)succinate <=> L-Arginine. N-(L-Arginino)succinate <=> Fumarate + L-Arginine (R01086, EC 4.3.2.1). Catalysed by argininosuccinate lyase: argH (QPJ90_07480).
(6) L-Arginine <=> CO2 + Ammonia. Reaction R13308.

[Further reactions]
- OPC8-CoA <=> trans-2-Enoyl-OPC8-CoA. OPC8-CoA + FAD <=> trans-2-Enoyl-OPC8-CoA + FADH2 (R07888, EC 1.3.3.6). Catalysed by acyl-CoA oxidase: QPJ90_14140.
- OPC6-CoA <=> trans-2-Enoyl-OPC6-CoA. OPC6-CoA + FAD <=> trans-2-Enoyl-OPC6-CoA + FADH2 (R07892, EC 1.3.3.6). Catalysed by acyl-CoA oxidase: QPJ90_14140.
- OPC4-CoA <=> trans-2-Enoyl-OPC4-CoA. OPC4-CoA + FAD <=> trans-2-Enoyl-OPC4-CoA + FADH2 (R07896, EC 1.3.3.6). Catalysed by acyl-CoA oxidase: QPJ90_14140.
- (R)-Mevalonate <=> (R)-5-Phosphomevalonate. ATP + (R)-Mevalonate <=> ADP + (R)-5-Phosphomevalonate (R02245, EC 2.7.1.36). Catalysed by mevalonate kinase: mvk (QPJ90_08550).
- Pyruvate <=> (S)-2-Acetolactate. (S)-2-Acetolactate + CO2 <=> 2 Pyruvate (R00226, EC 2.2.1.6). Catalysed by acetolactate synthase I/III small subunit: ilvN (QPJ90_11740).
- 2-Oxobutanoate <=> (S)-2-Aceto-2-hydroxybutanoate. Pyruvate + 2-Oxobutanoate <=> (S)-2-Aceto-2-hydroxybutanoate + CO2 (R08648, EC 2.2.1.6). Catalysed by acetolactate synthase I/III small subunit: ilvN.
- L-Histidinol phosphate <=> L-Histidinol. L-Histidinol phosphate + H2O <=> L-Histidinol + Orthophosphate (R03013, EC 3.1.3.15). Catalysed by histidinol-phosphatase: QPJ90_12350.
- L-Histidinol <=> L-Histidinal. L-Histidinol + NAD+ <=> L-Histidinal + NADH + H+ (R03012, EC 1.1.1.23). Catalysed by histidinol dehydrogenase: hisD (QPJ90_15730).
- L-Histidinal <=> L-Histidine. L-Histidinal + H2O + NAD+ <=> L-Histidine + NADH + H+ (R01163, EC 1.1.1.23). Catalysed by histidinol dehydrogenase: hisD.
- L-Glutamate <=> L-Glutamyl-tRNA(Glu). tRNA(Glu) + L-Glutamate + ATP <=> L-Glutamyl-tRNA(Glu) + Diphosphate + AMP (R05578, EC 6.1.1.17). Catalysed by glutamyl-tRNA synthetase: gltX (QPJ90_11800).
- 5-Aminolevulinate <=> Porphobilinogen. 2 5-Aminolevulinate <=> Porphobilinogen + 2 H2O (R00036, EC 4.2.1.24). Catalysed by porphobilinogen synthase: hemB (QPJ90_04425).
- Porphobilinogen <=> Hydroxymethylbilane. 4 Porphobilinogen + H2O <=> Hydroxymethylbilane + 4 Ammonia (R00084, EC 2.5.1.61). Catalysed by hydroxymethylbilane synthase: hemC (QPJ90_04435).
- Uroporphyrinogen III <=> Coproporphyrinogen III. Uroporphyrinogen III <=> Coproporphyrinogen III + 4 CO2 (R03197, EC 4.1.1.37). Catalysed by uroporphyrinogen decarboxylase: hemE (QPJ90_04470).
- Glycine <=> Ammonia. Glycine + Tetrahydrofolate + NAD+ <=> 5,10-Methylenetetrahydrofolate + Ammonia + CO2 + NADH + H+ (R01221, EC 1.4.1.27). Catalysed by dihydrolipoyl dehydrogenase: lpdA (QPJ90_14645); glycine cleavage system T protein (aminomethyltransferase): gcvT (QPJ90_00565).
- 5-Amino-6-(1-D-ribitylamino)uracil + L-3,4-Dihydroxybutan-2-one 4-phosphate <=> 6,7-Dimethyl-8-(D-ribityl)lumazine. 5-Amino-6-(1-D-ribitylamino)uracil + L-3,4-Dihydroxybutan-2-one 4-phosphate <=> 6,7-Dimethyl-8-(D-ribityl)lumazine + 2 H2O + Orthophosphate (R04457, EC 2.5.1.78). Catalysed by 6,7-dimethyl-8-ribityllumazine synthase: ribH (QPJ90_10410).
- L-Methionine <=> S-Adenosyl-L-methionine. Orthophosphate + Diphosphate + S-Adenosyl-L-methionine <=> ATP + L-Methionine + H2O (R00177, EC 2.5.1.6). Catalysed by S-adenosylmethionine synthetase: metK (QPJ90_13065).
- LL-2,6-Diaminoheptanedioate <=> meso-2,6-Diaminoheptanedioate (R02735, EC 5.1.1.7). Catalysed by diaminopimelate epimerase: dapF (QPJ90_16875).
- 2-Dehydro-3-deoxy-D-arabino-heptonate 7-phosphate <=> 3-Dehydroquinate. 2-Dehydro-3-deoxy-D-arabino-heptonate 7-phosphate <=> 3-Dehydroquinate + Orthophosphate (R03083, EC 4.2.3.4). Catalysed by 3-dehydroquinate synthase: aroB (QPJ90_12990).
- 3-Dehydroquinate <=> 3-Dehydroshikimate. 3-Dehydroquinate <=> 3-Dehydroshikimate + H2O (R03084, EC 4.2.1.10). Catalysed by 3-dehydroquinate dehydratase II: aroQ (QPJ90_10315).
- Maltodextrin <=> 1-alpha-D-[(1->4)-alpha-D-Glucosyl](n-1)-alpha-D-glucopyranoside (R01824, EC 5.4.99.15). Catalysed by (1->4)-alpha-D-glucan 1-alpha-D-glucosylmutase: treY (QPJ90_17685).
- 1-alpha-D-[(1->4)-alpha-D-Glucosyl](n-1)-alpha-D-glucopyranoside <=> alpha,alpha-Trehalose. 1-alpha-D-[(1->4)-alpha-D-Glucosyl](n-1)-alpha-D-glucopyranoside + H2O <=> alpha,alpha-Trehalose + Maltodextrin (R11256, EC 3.2.1.141). Catalysed by maltooligosyltrehalose trehalohydrolase: treZ (QPJ90_17690).
- L-Homoserine <=> O-Phospho-L-homoserine. ATP + L-Homoserine <=> ADP + O-Phospho-L-homoserine (R01771, EC 2.7.1.39). Catalysed by homoserine kinase: thrB (QPJ90_12710).
- dTDP-glucose <=> dTDP-4-oxo-6-deoxy-D-glucose. dTDP-glucose <=> dTDP-4-oxo-6-deoxy-D-glucose + H2O (R06513, EC 4.2.1.46). Catalysed by dTDP-glucose 4,6-dehydratase: rfbB (QPJ90_11415).
- alpha-Isopropylmalate <=> 2-Isopropylmaleate. alpha-Isopropylmalate <=> 2-Isopropylmaleate + H2O (R03968, EC 4.2.1.33). Catalysed by 3-isopropylmalate/(R)-2-methylmalate dehydratase small subunit: leuD (QPJ90_11970).
- (2R,3S)-3-Isopropylmalate <=> 2-Isopropylmaleate. (2R,3S)-3-Isopropylmalate <=> 2-Isopropylmaleate + H2O (R04001, EC 4.2.1.33). Catalysed by 3-isopropylmalate/(R)-2-methylmalate dehydratase small subunit: leuD.
- O-Acetyl-L-serine + Hydrogen sulfide <=> L-Cysteine. O-Acetyl-L-serine + Hydrogen sulfide <=> L-Cysteine + Acetate (R00897, EC 2.5.1.47). Catalysed by cysteine synthase: cysK (QPJ90_10075).
- Ultra-long-chain mono-unsaturated 3-oxo-fatty acyl-[acyl-carrier protein] <=> Ultra-long-chain mono-unsaturated (3R)-3-hydroxyacyl-[acyl-carrier protein]. Ultra-long-chain mono-unsaturated (3R)-3-hydroxyacyl-[acyl-carrier protein] + NADP+ <=> Ultra-long-chain mono-unsaturated 3-oxo-fatty acyl-[acyl-carrier protein] + NADPH + H+ (R13267, EC 1.1.1.-). Catalysed by meromycolic acid 3-oxoacyl-[acyl-carrier protein] reductase: fabG (QPJ90_13425).
- Ultra-long-chain di-unsaturated 3-oxo-fatty acyl-[acyl-carrier protein] <=> Ultra-long-chain di-unsaturated (3R)-3-hydroxyacyl-[acyl-carrier protein]. Ultra-long-chain di-unsaturated (3R)-3-hydroxyacyl-[acyl-carrier protein] + NADP+ <=> Ultra-long-chain di-unsaturated 3-oxo-fatty acyl-[acyl-carrier protein] + NADPH + H+ (R13271, EC 1.1.1.-). Catalysed by meromycolic acid 3-oxoacyl-[acyl-carrier protein] reductase: fabG.
- cis-beta-D-Glucosyl-2-hydroxycinnamate <=> cis-2-Hydroxycinnamate. cis-beta-D-Glucosyl-2-hydroxycinnamate + H2O <=> cis-2-Hydroxycinnamate + D-Glucose (R04998, EC 3.2.1.21). Catalysed by beta-glucosidase: QPJ90_02590.
- Phosphoenolpyruvate + Glycerone <=> Pyruvate + Glycerone phosphate (R01012, EC 2.7.1.121). Catalysed by phosphoenolpyruvate---glycerone phosphotransferase subunit DhaK: dhaK (QPJ90_13710).
- Pyruvate <=> Phosphoenolpyruvate. ATP + Pyruvate <=> ADP + Phosphoenolpyruvate (R00200, EC 2.7.1.40). Catalysed by pyruvate kinase: pyk (QPJ90_13170).
- Pyruvate <=> Acetyl-CoA. Pyruvate + CoA + NAD+ <=> Acetyl-CoA + CO2 + NADH + H+ (R00209, EC 1.2.1.104). Catalysed by pyruvate dehydrogenase E1 component: aceE (QPJ90_15320); dihydrolipoyl dehydrogenase: lpdA; pyruvate dehydrogenase E2 component (dihydrolipoyllysine-residue acetyltransferase): sucB (QPJ90_14650).
- Sinapyl alcohol <=> Syringyl lignin (R03919, EC 1.11.1.21). Catalysed by catalase-peroxidase: katG (QPJ90_14330).
- Coniferyl alcohol <=> Guaiacyl lignin (R02596, EC 1.11.1.21). Catalysed by catalase-peroxidase: katG.
- 4-Coumaryl alcohol <=> p-Hydroxyphenyl lignin (R04007, EC 1.11.1.21). Catalysed by catalase-peroxidase: katG.
- 2-Oxoglutarate <=> Succinyl-CoA. 2-Oxoglutarate + CoA + NAD+ <=> Succinyl-CoA + CO2 + NADH + H+ (R08549, EC 1.2.1.105). Catalysed by dihydrolipoyl dehydrogenase: lpdA.
- L-Glutamate <=> L-Glutamyl 5-phosphate. ATP + L-Glutamate <=> ADP + L-Glutamyl 5-phosphate (R00239, EC 2.7.2.11). Catalysed by glutamate 5-kinase: proB (QPJ90_17230).
- N-Acetyl-L-glutamate <=> N-Acetyl-L-glutamate 5-phosphate. ATP + N-Acetyl-L-glutamate <=> ADP + N-Acetyl-L-glutamate 5-phosphate (R02649, EC 2.7.2.8). Catalysed by acetylglutamate kinase: argB (QPJ90_07460).
- Uroporphyrinogen I <=> Coproporphyrinogen I. Uroporphyrinogen I <=> Coproporphyrinogen I + 4 CO2 (R04972, EC 4.1.1.37). Catalysed by uroporphyrinogen decarboxylase: hemE.
- L-Serine <=> Pyruvate. L-Serine <=> Pyruvate + Ammonia (R00220, EC 4.3.1.19). Catalysed by threonine dehydratase: ilvA (QPJ90_00870).
- L-Serine <=> O-Phospho-L-serine. O-Phospho-L-serine + H2O <=> L-Serine + Orthophosphate (R00582, EC 3.1.3.3). Catalysed by phosphoserine phosphatase: serB (QPJ90_13430).
- O-Phospho-L-serine <=> 3-Phosphonooxypyruvate. O-Phospho-L-serine + 2-Oxoglutarate <=> 3-Phosphonooxypyruvate + L-Glutamate (R04173, EC 2.6.1.52). Catalysed by phosphoserine aminotransferase: serC (QPJ90_07160).
- Ammonia <=> L-Glutamine. L-Glutamine + H2O <=> L-Glutamate + Ammonia (R00256, EC 3.5.1.2, 6.3.5.5). Catalysed by carbamoyl-phosphate synthase large subunit: carB; carbamoyl-phosphate synthase small subunit: carA; phosphoribosylformylglycinamidine synthase subunit PurQ / glutaminase: purQ (QPJ90_02150).
- ATP + Glycerol <=> ADP + sn-Glycerol 3-phosphate (R00847, EC 2.7.1.30). Catalysed by glycerol kinase: glpK (QPJ90_13720).
- ADP <=> ATP. ATP + NDP <=> ADP + Nucleoside triphosphate (R00331, EC 2.7.4.6). Catalysed by nucleoside-diphosphate kinase: ndk (QPJ90_17280).
- D-Fructose 6-phosphate <=> D-Fructose 1,6-bisphosphate. D-Fructose 1,6-bisphosphate + H2O <=> D-Fructose 6-phosphate + Orthophosphate (R00762, EC 3.1.3.11). Catalysed by fructose-1,6-bisphosphatase II: glpX (QPJ90_00775).
- 2-Oxoadipate <=> Glutaryl-CoA. 2-Oxoadipate + CoA + NAD+ <=> Glutaryl-CoA + CO2 + NADH + H+ (R01933, EC 1.2.1.-). Catalysed by dihydrolipoyl dehydrogenase: lpdA.
- Urea-1-carboxylate <=> CO2. Urea-1-carboxylate + H2O <=> 2 CO2 + 2 Ammonia (R00005, EC 3.5.1.54). Catalysed by allophanate hydrolase: atzF (QPJ90_03790).
- D-Glucose 1-phosphate <=> alpha-D-Glucose 6-phosphate (R00959, EC 5.4.2.2). Catalysed by phosphoglucomutase: pgm (QPJ90_01730).
- D-Glucono-1,5-lactone 6-phosphate <=> 6-Phospho-D-gluconate. D-Glucono-1,5-lactone 6-phosphate + H2O <=> 6-Phospho-D-gluconate (R02035, EC 3.1.1.31). Catalysed by 6-phosphogluconolactonase: pgl (QPJ90_13335).
- 6-Phospho-D-gluconate <=> D-Ribulose 5-phosphate. 6-Phospho-D-gluconate + NADP+ <=> D-Ribulose 5-phosphate + CO2 + NADPH + H+ (R01528, EC 1.1.1.44). Catalysed by 6-phosphogluconate dehydrogenase: gndA (QPJ90_01050), gnd (QPJ90_05045).
- 6-Phospho-D-gluconate <=> D-Ribulose 5-phosphate. 6-Phospho-D-gluconate + NAD+ <=> D-Ribulose 5-phosphate + CO2 + NADH + H+ (R10221, EC 1.1.1.343). Catalysed by 6-phosphogluconate dehydrogenase: gndA, gnd.
- D-Glucose 1-phosphate <=> D-Glucose 6-phosphate (R08639, EC 5.4.2.2). Catalysed by phosphoglucomutase: pgm.
- Succinate <=> Succinyl-CoA. ATP + Succinate + CoA <=> ADP + Orthophosphate + Succinyl-CoA (R00405, EC 6.2.1.5). Catalysed by succinyl-CoA synthetase alpha subunit: sucD (QPJ90_06630); succinyl-CoA synthetase beta subunit: sucC (QPJ90_06625).
- L-Threonine <=> 2-Oxobutanoate. L-Threonine <=> 2-Oxobutanoate + Ammonia (R00996, EC 4.3.1.19). Catalysed by threonine dehydratase: ilvA.
- IMP <=> 1-(5'-Phosphoribosyl)-5-formamido-4-imidazolecarboxamide. IMP + H2O <=> 1-(5'-Phosphoribosyl)-5-formamido-4-imidazolecarboxamide (R01127, EC 3.5.4.10). Catalysed by phosphoribosylaminoimidazolecarboxamide formyltransferase / IMP cyclohydrolase: purH (QPJ90_06650).
- Xanthosine 5'-phosphate <=> Xanthine. Xanthosine 5'-phosphate + Diphosphate <=> Xanthine + 5-Phospho-alpha-D-ribose 1-diphosphate (R02142, EC 2.4.2.8). Catalysed by hypoxanthine phosphoribosyltransferase: hpt (QPJ90_04250).
- 5-Phosphoribosylamine <=> 5-Phospho-alpha-D-ribose 1-diphosphate. 5-Phosphoribosylamine + Diphosphate + L-Glutamate <=> L-Glutamine + 5-Phospho-alpha-D-ribose 1-diphosphate + H2O (R01072, EC 2.4.2.14). Catalysed by amidophosphoribosyltransferase: purF (QPJ90_02000).
- Butanoyl-CoA <=> Crotonoyl-CoA. Butanoyl-CoA + FAD <=> FADH2 + Crotonoyl-CoA (R01175, EC 1.3.3.6). Catalysed by acyl-CoA oxidase: QPJ90_14140.
- Prunasin <=> Mandelonitrile. Prunasin + H2O <=> Mandelonitrile + D-Glucose (R02558, EC 3.2.1.21). Catalysed by beta-glucosidase: QPJ90_02590.
- Prunasin <=> Amygdalin. Prunasin + D-Glucose <=> Amygdalin + H2O (R02985, EC 3.2.1.21). Catalysed by beta-glucosidase: QPJ90_02590.
- 5'-Phosphoribosyl-N-formylglycinamide <=> 2-(Formamido)-N1-(5'-phosphoribosyl)acetamidine. ATP + 5'-Phosphoribosyl-N-formylglycinamide + L-Glutamine + H2O <=> ADP + Orthophosphate + 2-(Formamido)-N1-(5'-phosphoribosyl)acetamidine + L-Glutamate (R04463, EC 6.3.5.3). Catalysed by phosphoribosylformylglycinamidine synthase subunit PurS: purS (QPJ90_02145); phosphoribosylformylglycinamidine synthase subunit PurQ / glutaminase: purQ; phosphoribosylformylglycinamidine synthase subunit PurL: purL (QPJ90_02155).
- 2-(Formamido)-N1-(5'-phosphoribosyl)acetamidine <=> Aminoimidazole ribotide. ATP + 2-(Formamido)-N1-(5'-phosphoribosyl)acetamidine <=> ADP + Orthophosphate + Aminoimidazole ribotide (R04208, EC 6.3.3.1). Catalysed by phosphoribosylformylglycinamidine cyclo-ligase: purM (QPJ90_01995).
- 1-(5'-Phosphoribosyl)-5-amino-4-(N-succinocarboxamide)-imidazole <=> 1-(5'-Phosphoribosyl)-5-amino-4-imidazolecarboxamide. 1-(5'-Phosphoribosyl)-5-amino-4-(N-succinocarboxamide)-imidazole <=> Fumarate + 1-(5'-Phosphoribosyl)-5-amino-4-imidazolecarboxamide (R04559, EC 4.3.2.2). Catalysed by adenylosuccinate lyase: purB (QPJ90_03015).
- 1-(5'-Phosphoribosyl)-5-amino-4-imidazolecarboxamide <=> 1-(5'-Phosphoribosyl)-5-formamido-4-imidazolecarboxamide. 10-Formyltetrahydrofolate + 1-(5'-Phosphoribosyl)-5-amino-4-imidazolecarboxamide <=> Tetrahydrofolate + 1-(5'-Phosphoribosyl)-5-formamido-4-imidazolecarboxamide (R04560, EC 2.1.2.3). Catalysed by phosphoribosylaminoimidazolecarboxamide formyltransferase / IMP cyclohydrolase: purH.
- Links Very-long-chain (3R)-3-hydroxyacyl-[acyl-carrier protein] and Very-long-chain 3-oxoacyl-[acyl-carrier protein]. Very-long-chain (3R)-3-hydroxyacyl-[acyl-carrier protein] + NADP+ <=> Very-long-chain 3-oxoacyl-[acyl-carrier protein] + NADPH + H+ (R13263, EC 1.1.1.-). Catalysed by meromycolic acid 3-oxoacyl-[acyl-carrier protein] reductase: fabG.
- Enzyme N6-(dihydrolipoyl)lysine + NAD+ <=> Enzyme N6-(lipoyl)lysine + NADH + H+ (R07618, EC 1.8.1.4). Catalysed by dihydrolipoyl dehydrogenase: lpdA.

The pathway described above: Biosynthesis of secondary metabolites - Curtobacterium sp. 458
KEGG pathway curb01110
Class: Pathway map

[Modules complete in this genome]
- Histidine biosynthesis, PRPP => histidine (M00026)
- C5 isoprenoid biosynthesis, non-mevalonate pathway (M00096)
- Ornithine-ammonia cycle (M00978)
